One subsystem of AGORA2 Enterococcus faecalis C19315WT, a genome-scale metabolic model of Enterococcus faecalis C19315WT, version 2.01: 24 reactions and 9 genes.

1. Chorismate pyruvate lyase, EC 4.1.3.40
   chorismate -> 4-hydroxybenzoate + Pyruvate  (cytosol)

2. Hydroxybenzoate octaprenyltransferase, EC 2.5.1.39
   4-hydroxybenzoate + all-trans-Octaprenyl diphosphate -> 3-Octaprenyl-4-hydroxybenzoate + Diphosphate  (cytosol)

3. Octaprenyl-hydroxybenzoate decarboxylase, EC 4.1.1.-
   3-Octaprenyl-4-hydroxybenzoate + H+ -> 2-Octaprenylphenol + CO2  (cytosol)

4. 2-Octaprenylphenol hydroxylase (anaerobic)
   2-Octaprenylphenol + 2 ATP + 3 H2O + NAD+ -> 2-Octaprenyl-6-hydroxyphenol + 2 ADP + 3 H+ + NADH + 2 phosphate  (cytosol)

5. 2-octaprenyl-6-hydroxyphenol methylase, EC 2.1.1.222, 2.1.1.64
   2-Octaprenyl-6-hydroxyphenol + S-Adenosyl-L-methionine -> 2-Octaprenyl-6-methoxyphenol + S-Adenosyl-L-homocysteine + H+  (cytosol)

6. 2-octaprenyl-6-methoxyphenol hydroxylase (anaerobic), EC 1.14.13.-
   2-Octaprenyl-6-methoxyphenol + 2 ATP + 3 H2O + NAD+ -> 2-Octaprenyl-6-methoxy-1,4-benzoquinol + 2 ADP + 3 H+ + NADH + 2 phosphate  (cytosol)

7. 2-Octaprenyl-6-methoxy-benzoquinol methylase, EC 2.1.1.201
   2-Octaprenyl-6-methoxy-1,4-benzoquinol + S-Adenosyl-L-methionine -> 2-Octaprenyl-3-methyl-6-methoxy- 1,4-benzoquinol + S-Adenosyl-L-homocysteine + H+  (cytosol)

8. 2-Octaprenyl-3-methyl-6-methoxy-1,4-benzoquinol hydroxylase (anaerobic), EC 1.14.13.-
   2-Octaprenyl-3-methyl-6-methoxy- 1,4-benzoquinol + 2 ATP + 3 H2O + NAD+ -> 2-Octaprenyl-3-methyl-5-hydroxy-6-methoxy-1,4-benzoquinol + 2 ADP + 3 H+ + NADH + 2 phosphate  (cytosol)

9. 3-Dimethylubiquinonol 3-methyltransferase, EC 2.1.1.64
   2-Octaprenyl-3-methyl-5-hydroxy-6-methoxy-1,4-benzoquinol + S-Adenosyl-L-methionine -> S-Adenosyl-L-homocysteine + H+ + Ubiquinol-8  (cytosol)

10. S-adenosylmethione,2-demthylmenaquinone methyltransferase (menaquinone 7)
   S-Adenosyl-L-homocysteine + Menaquinol 7 + NADP+ -> 2-Demethylmenaquinone 7 + S-Adenosyl-L-methionine + NADPH  (cytosol)

11. 1,4-dihydroxy-2-naphthoate polyprenyltransferase, EC 2.5.1.74
   2-Demethylmenaquinone 7 + CO2 + NADH + Diphosphate -> 1,4-Dihydroxy-2-naphthoate + all-trans-Heptaprenyl diphosphate + NAD+  (cytosol)

12. 1,4-dihydroxy-2-naphthoate octaprenyltransferase
   1,4-Dihydroxy-2-naphthoate + all-trans-Octaprenyl diphosphate -> 2-Demethylmenaquinone 8 + CO2 + H+ + Diphosphate  (cytosol)
   Genes: 1151191.3.2030.peg

13. S-adenosylmethione:2-demthylmenaquinone methyltransferase (menaquinone 8)
   2-Demethylmenaquinone 8 + S-Adenosyl-L-methionine <-> S-Adenosyl-L-homocysteine + H+ + Menaquinone 8  (cytosol)

14. 1,4-dihydroxy-2-naphthoate octaprenyltransferase, EC 2.5.1.74
   1,4-Dihydroxy-2-naphthoate + H+ + all-trans-Octaprenyl diphosphate -> 2-Demethylmenaquinol 8 + CO2 + Diphosphate  (cytosol)

15. S-adenosylmethione:2-demthylmenaquinole methyltransferase (menaquinone 8), EC 2.1.1.163
   2-Demethylmenaquinol 8 + S-Adenosyl-L-methionine -> S-Adenosyl-L-homocysteine + H+ + Menaquinol 8  (cytosol)

16. 2 succinyl 6 hydroxy 2 4 cyclohexadiene 1 carboxylate synthase, EC 4.2.99.20, 2.2.1.9
   2-Oxoglutarate + H+ + Isochorismate <-> 2-Succinyl-6-hydroxy-2,4-cyclohexadiene-1-carboxylate + CO2 + Pyruvate  (cytosol)

17. O-succinylbenzoate-CoA synthase, EC 4.2.1.-
   2-Succinyl-6-hydroxy-2,4-cyclohexadiene-1-carboxylate -> H2O + o-Succinylbenzoate  (cytosol)
   Genes: 1151191.3.414.peg or 1151191.3.803.peg

18. o-succinylbenzoate-CoA ligase, EC 6.2.1.26
   ATP + CoA + o-Succinylbenzoate -> AMP + Diphosphate + O-Succinylbenzoyl-CoA  (cytosol)
   Genes: 1151191.3.410.peg

19. 1,4-dihydroxy-2-naphthoyl-CoA synthase
   H+ + O-Succinylbenzoyl-CoA -> 1,4-Dihydroxy-2-naphthoyl-CoA + H2O  (cytosol)
   Genes: Q9C_RS06035

20. 1,4-dihydroxy-2-naphthoyl-CoA hydrolase
   1,4-Dihydroxy-2-naphthoyl-CoA + H2O -> CoA + 1,4-Dihydroxy-2-naphthoate + H+  (cytosol)

21. naphthoate synthase, EC 4.1.3.36
   O-Succinylbenzoyl-CoA -> CoA + 1,4-Dihydroxy-2-naphthoate  (cytosol)
   Genes: 1151191.3.409.peg

22. isochorismate synthase, EC 5.4.99.6
   chorismate <-> Isochorismate  (cytosol)
   Genes: 1151191.3.411.peg

23. 2-succinyl-5-enolpyruvyl-6-hydroxy-3-cyclohexene-1-carboxylic-acid synthase, EC 2.2.1.9
   2-Oxoglutarate + H+ + Isochorismate -> 2-Succinyl-5-enolpyruvyl-6-hydroxy-3-cyclohexene-1-carboxylate + CO2  (cytosol)
   Genes: 1151191.3.412.peg

24. 2-succinyl-6-hydroxy-2,4-cyclohexadiene-1-carboxylate synthase, EC 4.2.99.20
   2-Succinyl-5-enolpyruvyl-6-hydroxy-3-cyclohexene-1-carboxylate -> 2-Succinyl-6-hydroxy-2,4-cyclohexadiene-1-carboxylate + Pyruvate  (cytosol)
   Genes: 1151191.3.413.peg

Genes: 1151191.3.2030.peg, Q9C_RS06035, 1151191.3.411.peg, 1151191.3.409.peg, 1151191.3.412.peg, 1151191.3.413.peg, 1151191.3.410.peg, 1151191.3.414.peg, 1151191.3.803.peg

Subsystem: Ubiquinone and other terpenoid-quinone biosynthesis